214856.0 (lanl/friendlyNets): Porphyrin and chlorophyll metabolism
Organism: Alistipes finegoldii
16 reactions and 4 genes.
The model file names no subsystems; reactions are grouped by the subsystem or pathway that their identifiers have in BiGG, VMH, KEGG or MetaCyc, so a group may be only a fragment of its pathway.

reaction | equation | compartment | EC | gene rule | PMID
ATP:cob(I)yrinic acid-a,c-diamide Cobeta-adenosyltransferase | Cob(I)yrinate diamide + ATP + H+ → Triphosphate + Adenosyl cobyrinate diamide | cytosol | 2.5.1.17 | BDF62576.1 | -
L-Glutamate:tRNA(Glu) ligase (AMP-forming) | tRNA-Glu + ATP + L-Glutamate → L-Glutamyl-tRNA-Glu + PPi + AMP + H+ | cytosol | 6.1.1.17, 6.1.1.24 | BDF62724.1 | -
ATP:cobinamide Cobeta-adenosyltransferase | Cobinamide + ATP + H+ → Adenosyl cobinamide + Triphosphate | cytosol | 2.5.1.17 | BDF62576.1 | -
Adenosyl cobinamide kinase | ATP + Adenosyl cobinamide → Adenosyl cobinamide phosphate + ADP + H+ | cytosol | 2.7.1.156 | - | -
Adenosyl cobinamide phosphate guanyltransferase | GTP + Adenosyl cobinamide phosphate → Adenosylcobinamide-GDP + PPi + H+ | cytosol | 2.7.7.62 | - | -
Adenosylcobalamin 5'-phosphate synthase | alpha-Ribazole + Adenosylcobinamide-GDP → H+ + GMP + Calomide | cytosol | 2.7.8.26 | - | -
ATP:cob(I)alamin Co-beta-adenosyltransferase | ATP + Cbl → Calomide + Triphosphate | cytosol | 2.5.1.17 | BDF62576.1 | -
Fe(II):oxygen oxidoreductase | O2 + 4 H+ + 4 Fe2+ → 4 fe3 + 2 H2O | cytosol | 1.16.3.1 | BDF62600.1 | -
5-aminolevulinate hydro-lyase (adding 5-aminolevulinate and cyclizing; porphobilinogen-forming) | 2 5-Aminolevulinate → 2 H2O + H+ + Porphobilinogen | cytosol | 4.2.1.24 | - | -
porphobilinogen:(4-[2-carboxyethyl]-3-[carboxymethyl]pyrrol-2-yl)methyltransferase (hydrolysing) | 4 Porphobilinogen + H2O → 4 NH3 + Hydroxymethylbilane | cytosol | 2.5.1.61, 4.3.1.8 | - | -
Hydroxymethylbilane hydro-lyase(cyclizing) | Hydroxymethylbilane ⇌ UroporphyrinogenIII + H2O | cytosol | 4.2.1.75 | BDF64149.1 | -
S-Adenosyl-L-methionine:uroporphyrin-III C-methyltransferase | 2 S-Adenosyl-L-methionine + UroporphyrinogenIII → 2 S-Adenosyl-homocysteine + H+ + Precorrin 2 | cytosol | 2.1.1.107 | - | -
S-Adenosyl-L-methionine:uroporphyrin-III C-methyltransferase | Precorrin 2 + NAD → Sirohydrochlorin + NADH + 2 H+ | cytosol | 1.3.1.76 | - | -
S-Adenosyl-L-methionine:uroporphyrin-III C-methyltransferase | Sirohydrochlorin + Fe2+ → 2 H+ + Siroheme | cytosol | 4.99.1.4 | - | -
Nicotinate-nucleotide:dimethylbenzimidazole phospho-D-ribosyltransferase | Nicotinate ribonucleotide + Dimethylbenzimidazole → H+ + Niacin + alpha-Ribazole 5'-phosphate | cytosol | 2.4.2.21 | - | -
alpha-ribazole 5-phosphate phosphatase | alpha-Ribazole 5'-phosphate + H2O → alpha-Ribazole + Phosphate | cytosol | 3.1.3.73 | - | -

Genes: BDF64149.1, BDF62576.1, BDF62724.1, BDF62600.1